A KEGG organism pathway
Organism: Trinickia violacea (Prokaryotes > Bacteria > Betaproteobacteria > Trinickia)
Derived from the reference map by orthology, which does not show that the pathway is active here.
Only part of this genome's gene assignments is listed here.

Reaction sequence 1:
1) D-Fructose 6-phosphate => D-Glucosamine 6-phosphate. L-Glutamine + D-Fructose 6-phosphate <=> L-Glutamate + D-Glucosamine 6-phosphate (R00768, EC 2.6.1.16). Catalysed by glutamine---fructose-6-phosphate transaminase (isomerizing): FAZ95_02280, glmS (FAZ95_20880).
2) D-Glucosamine 6-phosphate => alpha-D-Glucosamine 1-phosphate. alpha-D-Glucosamine 1-phosphate <=> D-Glucosamine 6-phosphate (R02060, EC 5.4.2.10). Catalysed by phosphoglucosamine mutase: glmM (FAZ95_14095).
3) alpha-D-Glucosamine 1-phosphate => N-Acetyl-alpha-D-glucosamine 1-phosphate. Acetyl-CoA + alpha-D-Glucosamine 1-phosphate <=> CoA + N-Acetyl-alpha-D-glucosamine 1-phosphate (R05332, EC 2.3.1.157). Catalysed by bifunctional UDP-N-acetylglucosamine pyrophosphorylase / glucosamine-1-phosphate N-acetyltransferase: glmU (FAZ95_20885).
4) N-Acetyl-alpha-D-glucosamine 1-phosphate => UDP-N-acetyl-alpha-D-glucosamine. UTP + N-Acetyl-alpha-D-glucosamine 1-phosphate <=> Diphosphate + UDP-N-acetyl-alpha-D-glucosamine (R00416, EC 2.7.7.23). Catalysed by bifunctional UDP-N-acetylglucosamine pyrophosphorylase / glucosamine-1-phosphate N-acetyltransferase: glmU.
5) UDP-N-acetyl-alpha-D-glucosamine => UDP-N-acetyl-3-(1-carboxyvinyl)-D-glucosamine. Phosphoenolpyruvate + UDP-N-acetyl-alpha-D-glucosamine <=> UDP-N-acetyl-3-(1-carboxyvinyl)-D-glucosamine + Orthophosphate (R00660, EC 2.5.1.7). Catalysed by UDP-N-acetylglucosamine 1-carboxyvinyltransferase: murA (FAZ95_19810).
6) UDP-N-acetyl-3-(1-carboxyvinyl)-D-glucosamine => UDP-N-acetylmuramate. UDP-N-acetylmuramate + NAD+ <=> UDP-N-acetyl-3-(1-carboxyvinyl)-D-glucosamine + NADH + H+ (R03191, EC 1.3.1.98). Catalysed by UDP-N-acetylmuramate dehydrogenase: murB (FAZ95_03980). Alternatively: UDP-N-acetylmuramate + NADP+ <=> UDP-N-acetyl-3-(1-carboxyvinyl)-D-glucosamine + NADPH + H+ (R03192, EC 1.3.1.98). Catalysed by UDP-N-acetylmuramate dehydrogenase: murB.

Reaction sequence 2 (genes listed for only part of it):
1) Sedoheptulose 7-phosphate => D-glycero-beta-D-manno-Heptose 7-phosphate. Reaction R05645.
2) D-glycero-beta-D-manno-Heptose 7-phosphate => D-glycero-beta-D-manno-Heptose 1,7-bisphosphate. ATP + D-glycero-beta-D-manno-Heptose 7-phosphate <=> ADP + D-glycero-beta-D-manno-Heptose 1,7-bisphosphate (R05646, EC 2.7.1.167). Catalysed by D-glycero-beta-D-manno-heptose-7-phosphate kinase: rfaE1 (FAZ95_16180).
3) D-glycero-beta-D-manno-Heptose 1,7-bisphosphate => D-glycero-beta-D-manno-Heptose 1-phosphate. Reaction R05647.
4) D-glycero-beta-D-manno-Heptose 1-phosphate => ADP-D-glycero-beta-D-manno-heptose. ATP + D-glycero-beta-D-manno-Heptose 1-phosphate <=> Diphosphate + ADP-D-glycero-beta-D-manno-heptose (R05644, EC 2.7.7.70). Catalysed by D-glycero-beta-D-manno-heptose 1-phosphate adenylyltransferase: rfaE2 (FAZ95_01950).
5) ADP-D-glycero-beta-D-manno-heptose <=> ADP-L-glycero-beta-D-manno-heptose (R05176, EC 5.1.3.20). Catalysed by ADP-L-glycero-D-manno-heptose 6-epimerase: rfaD (FAZ95_16175).

Reaction sequence 3:
1) alpha-D-Glucose => alpha-D-Glucose 6-phosphate. ATP + alpha-D-Glucose <=> ADP + alpha-D-Glucose 6-phosphate (R01786, EC 2.7.1.2). Catalysed by glucokinase: FAZ95_16740.
2) alpha-D-Glucose 6-phosphate => D-Glucose 1-phosphate. D-Glucose 1-phosphate <=> alpha-D-Glucose 6-phosphate (R00959, EC 5.4.2.2). Catalysed by phosphomannomutase / phosphoglucomutase: FAZ95_17155.
3) D-Glucose 1-phosphate => UDP-glucose. UTP + D-Glucose 1-phosphate <=> Diphosphate + UDP-glucose (R00289, EC 2.7.7.9). Catalysed by UTP--glucose-1-phosphate uridylyltransferase: galU (FAZ95_13405), galU (FAZ95_18055), galU (FAZ95_25335), galU (FAZ95_34575).

Reaction sequence 4 (genes listed for only part of it):
1) D-Glucose 1-phosphate => dTDP-glucose. dTTP + D-Glucose 1-phosphate <=> Diphosphate + dTDP-glucose (R02328, EC 2.7.7.24). Catalysed by glucose-1-phosphate thymidylyltransferase: rfbA (FAZ95_17410).
2) dTDP-glucose => dTDP-4-oxo-6-deoxy-D-glucose. dTDP-glucose <=> dTDP-4-oxo-6-deoxy-D-glucose + H2O (R06513, EC 4.2.1.46). Catalysed by dTDP-glucose 4,6-dehydratase: rfbB (FAZ95_17415).
3) dTDP-4-oxo-6-deoxy-D-glucose <=> dTDP-4-dehydro-beta-L-rhamnose (R06514, EC 5.1.3.13). Catalysed by dTDP-4-dehydrorhamnose 3,5-epimerase: rfbC (FAZ95_17405).
4) dTDP-4-dehydro-beta-L-rhamnose => dTDP-L-rhamnose. Reaction R02777.

Reaction sequence 5 (genes listed for only part of it):
1) 1,6-Anhydro-N-acetyl-beta-muramate => N-Acetylmuramic acid 6-phosphate. ATP + 1,6-Anhydro-N-acetyl-beta-muramate + H2O <=> ADP + N-Acetylmuramic acid 6-phosphate (R12755, EC 2.7.1.170). Catalysed by anhydro-N-acetylmuramic acid kinase: FAZ95_18730.
2) N-Acetylmuramic acid 6-phosphate => N-Acetylmuramate. N-Acetylmuramic acid 6-phosphate + H2O <=> N-Acetylmuramate + Orthophosphate (R11785, EC 3.1.3.105). Catalysed by N-acetyl-D-muramate 6-phosphate phosphatase: gph (FAZ95_16260).
3) N-Acetylmuramate => N-Acetylmuramic acid alpha-1-phosphate. Reaction R11024.
4) N-Acetylmuramic acid alpha-1-phosphate => UDP-N-acetylmuramate. N-Acetylmuramic acid alpha-1-phosphate + UTP <=> UDP-N-acetylmuramate + Diphosphate (R11025, EC 2.7.7.99). Catalysed by N-acetyl-alpha-D-muramate 1-phosphate uridylyltransferase: FAZ95_02750.

Reaction sequence 6:
1) D-Fructose 6-phosphate <=> D-Mannose 6-phosphate. D-Mannose 6-phosphate <=> D-Fructose 6-phosphate (R00772, EC 5.3.1.8). Catalysed by mannose-1-phosphate guanylyltransferase / mannose-6-phosphate isomerase: FAZ95_38065.
2) D-Mannose 6-phosphate <=> D-Mannose 1-phosphate (R01818, EC 5.4.2.8). Catalysed by phosphomannomutase / phosphoglucomutase: FAZ95_17155.
3) D-Mannose 1-phosphate => GDP-mannose. GTP + D-Mannose 1-phosphate <=> Diphosphate + GDP-mannose (R00885, EC 2.7.7.13). Catalysed by mannose-1-phosphate guanylyltransferase / mannose-6-phosphate isomerase: FAZ95_38065.

Reaction sequence 7 (genes listed for only part of it):
1) D-Ribulose 5-phosphate => D-Arabinose 5-phosphate. Reaction R01530.
2) D-Arabinose 5-phosphate => 3-Deoxy-D-manno-octulosonate 8-phosphate. Reaction R03254.
3) 3-Deoxy-D-manno-octulosonate 8-phosphate => 3-Deoxy-D-manno-octulosonate. 3-Deoxy-D-manno-octulosonate 8-phosphate + H2O <=> 3-Deoxy-D-manno-octulosonate + Orthophosphate (R03350, EC 3.1.3.45). Catalysed by 3-deoxy-D-manno-octulosonate 8-phosphate phosphatase (KDO 8-P phosphatase): FAZ95_02480.
4) 3-Deoxy-D-manno-octulosonate => CMP-3-deoxy-D-manno-octulosonate. CTP + 3-Deoxy-D-manno-octulosonate <=> Diphosphate + CMP-3-deoxy-D-manno-octulosonate (R03351, EC 2.7.7.38). Catalysed by 3-deoxy-manno-octulosonate cytidylyltransferase (CMP-KDO synthetase): kdsB (FAZ95_04020).

Reaction sequence 8 (genes listed for only part of it):
1) D-Glucose 1-phosphate => CDP-glucose. CTP + D-Glucose 1-phosphate <=> Diphosphate + CDP-glucose (R00956, EC 2.7.7.33). Catalysed by glucose-1-phosphate cytidylyltransferase: rfbF (FAZ95_31125).
2) CDP-glucose => CDP-4-dehydro-6-deoxy-D-glucose. CDP-glucose <=> CDP-4-dehydro-6-deoxy-D-glucose + H2O (R02426, EC 4.2.1.45). Catalysed by CDP-glucose 4,6-dehydratase: rfbG (FAZ95_31120).
3) CDP-4-dehydro-6-deoxy-D-glucose => CDP-4-dehydro-3,6-dideoxy-D-glucose. CDP-4-dehydro-3,6-dideoxy-D-glucose + NAD+ + H2O <=> CDP-4-dehydro-6-deoxy-D-glucose + NADH + H+ (R03391, EC 1.17.1.1). Catalysed by CDP-4-dehydro-6-deoxyglucose reductase, E3: FAZ95_04510; CDP-4-dehydro-6-deoxyglucose reductase, E1: rfbH (FAZ95_31115). Alternatively: CDP-4-dehydro-3,6-dideoxy-D-glucose + NADP+ + H2O <=> CDP-4-dehydro-6-deoxy-D-glucose + NADPH + H+ (R03392, EC 1.17.1.1). Catalysed by CDP-4-dehydro-6-deoxyglucose reductase, E3: FAZ95_04510; CDP-4-dehydro-6-deoxyglucose reductase, E1: rfbH.
4) CDP-4-dehydro-3,6-dideoxy-D-glucose => CDP-3,6-dideoxy-D-glucose. Reaction R04265.
5) CDP-3,6-dideoxy-D-glucose => CDP-3,6-dideoxy-D-mannose. Reaction R04266.

Further reactions:
GDP-mannose => GDP-4-dehydro-6-deoxy-D-mannose. GDP-mannose <=> GDP-4-dehydro-6-deoxy-D-mannose + H2O (R00888, EC 4.2.1.47). Catalysed by GDPmannose 4,6-dehydratase: gmd (FAZ95_18010), gmd (FAZ95_25260).
D-glycero-alpha-D-manno-Heptose 1-phosphate => GDP-D-glycero-alpha-D-manno-heptose. D-glycero-alpha-D-manno-Heptose 1-phosphate + GTP <=> GDP-D-glycero-alpha-D-manno-heptose + Diphosphate (R09772, EC 2.7.7.71). Catalysed by D-glycero-alpha-D-manno-heptose 1-phosphate guanylyltransferase: FAZ95_17365.
UDP-glucose <=> UDP-alpha-D-galactose (R00291, EC 5.1.3.2). Catalysed by UDP-glucose 4-epimerase: galE (FAZ95_17175).
D-Glucose 1-phosphate => ADP-glucose. ATP + D-Glucose 1-phosphate <=> Diphosphate + ADP-glucose (R00948, EC 2.7.7.27). Catalysed by glucose-1-phosphate adenylyltransferase: glgC (FAZ95_07290).
alpha-D-Glucose 6-phosphate <=> D-Fructose 6-phosphate (R13199, EC 5.3.1.9). Catalysed by glucose-6-phosphate isomerase: FAZ95_11285.
D-Fructose => D-Fructose 6-phosphate. ATP + D-Fructose <=> ADP + D-Fructose 6-phosphate (R00760, EC 2.7.1.4). Catalysed by fructokinase: FAZ95_01575.

Name of this pathway: Biosynthesis of nucleotide sugars - Trinickia violacea
KEGG pathway tvl01250
Class: Pathway map

Modules complete in this genome:
CMP-KDO biosynthesis, ribulose-5P => CMP-KDO (M00063)
ADP-LDmanHep biosynthesis, sedoheptulose-7P => ADP-LDmanHep (M00064)
UDP-Glc biosynthesis, Glc => UDP-Glc (M00549)
dTDP-L-Rha biosynthesis, Glc-1P => dTDP-L-Rha (M00793)
UDP-GlcNAc biosynthesis, prokaryotes, Fru-6P => UDP-GlcNAc (M00909)
UDP-MurNAc biosynthesis, Fru-6P => UDP-MurNAc (M00995)
UDP-MurNAc biosynthesis, anhMurNAc => UDP-MurNAc (M00996)
GDP-Man biosynthesis, Fru-6P => GDP-Man (M01000)
GDP-D-Rha biosynthesis, GDP-Man => GDP-D-Rha (M01018)
GDP-6-deoxy-Tal biosynthesis, GDP-Man => GDP-6-deoxy-Tal (M01019)
